Transport in uncultured Faecalibacterium sp.
Subsystem of 259315.0 (lanl/friendlyNets), a genome-scale metabolic model of uncultured Faecalibacterium sp.. It holds 103 reactions and 83 genes.
The model file names no subsystems; reactions are grouped by the subsystem or pathway that their identifiers have in BiGG, VMH, KEGG or MetaCyc, so a group may be only a fragment of its pathway.

reaction | equation | compartment | EC | gene rule | PMID
rxn05561_c0: Transport of dicarboxylates, extracellular | H+ [extracellular space] + Fumarate [extracellular space] <-> Fumarate [cytosol] + H+ [cytosol] | several | 2.A.56.-.- | SCH30951.1 or SCH31047.1 | -
rxn05162_c0: D-galactose transport via ABC system | Galactose [extracellular space] + H2O [cytosol] + ATP [cytosol] -> Galactose [cytosol] + ADP [cytosol] + Phosphate [cytosol] + H+ [cytosol] | several | - | SCH31926.1 or SCH31956.1 or SCH31986.1 | -
rxn05654_c0: Transport of succinate, extracellular | Succinate [extracellular space] + H+ [extracellular space] <-> Succinate [cytosol] + H+ [cytosol] | several | 2.A.56.-.- | SCH30951.1 or SCH31047.1 | -
rxn05614_c0: L-methionine R-oxide transport via ABC system | L-methionine R-oxide [extracellular space] + H2O [cytosol] + ATP [cytosol] -> L-methionine R-oxide [cytosol] + ADP [cytosol] + Phosphate [cytosol] + H+ [cytosol] | several | - | SCH66468.1 and SCH66410.1 | -
rxn10344_c0: Lead (Pb+2) ABC transporter | Pb [cytosol] + H2O [cytosol] + ATP [cytosol] -> Pb [extracellular space] + ADP [cytosol] + Phosphate [cytosol] + H+ [cytosol] | several | - | SCH18050.1 or SCH17995.1 or SCH83303.1 or SCH26783.1 or SCH57288.1 | -
rxn05542_c0: oligopeptide-transporting ATPase | L-alanylglycine [extracellular space] + H2O [cytosol] + ATP [cytosol] -> L-alanylglycine [cytosol] + ADP [cytosol] + Phosphate [cytosol] + H+ [cytosol] | several | 3.6.3.23, 3.A.1.5.- | SCH79835.1 | -
rxn05545_c0: Dipeptide transport via ABC system (ala-thr) | ala-L-Thr-L [extracellular space] + H2O [cytosol] + ATP [cytosol] -> ala-L-Thr-L [cytosol] + ADP [cytosol] + Phosphate [cytosol] + H+ [cytosol] | several | 3.A.1.5.- | SCH79835.1 | -
rxn05541_c0: Dipeptide transport via ABC system (ala-glu) | ala-L-glu-L [extracellular space] + H2O [cytosol] + ATP [cytosol] -> ala-L-glu-L [cytosol] + ADP [cytosol] + Phosphate [cytosol] + H+ [cytosol] | several | 3.A.1.5.- | SCH79835.1 | -
rxn05647_c0: salicin transport via PEP:Pyr PTS | Salicin [extracellular space] + Phosphoenolpyruvate [cytosol] <-> Salicin-6P [cytosol] + Pyruvate [cytosol] | several | - | (SCH57076.1 or SCH06469.1) and SCH84647.1 | -
rxn05569_c0: D-glucosamine transport via PEP:Pyr PTS | GLUM [extracellular space] + Phosphoenolpyruvate [cytosol] <-> D-Glucosamine phosphate [cytosol] + Pyruvate [cytosol] | several | - | SCH57076.1 or SCH06469.1 | -
rxn05560_c0: D-fructose transport via PEP:Pyr PTS | D-Fructose [extracellular space] + Phosphoenolpyruvate [cytosol] <-> D-fructose-1-phosphate [cytosol] + Pyruvate [cytosol] | several | - | SCH57076.1 or SCH06469.1 | -
rxn05617_c0: mannitol transport via PEP:Pyr PTS | D-Mannitol [extracellular space] + Phosphoenolpyruvate [cytosol] <-> D-mannitol-1-phosphate [cytosol] + Pyruvate [cytosol] | several | - | SCH57076.1 or SCH06469.1 | -
rxn05607_c0: maltose transport via PEP:Pyr PTS | Maltose [extracellular space] + Phosphoenolpyruvate [cytosol] <-> maltose-6-phosphate [cytosol] + Pyruvate [cytosol] | several | - | SCH53454.1 or SCH57076.1 or SCH06469.1 or SCH53454.1 | -
rxn05655_c0: sucrose transport via PEP:Pyr PTS | Sucrose [extracellular space] + Phosphoenolpyruvate [cytosol] <-> 6-Phosphosucrose [cytosol] + Pyruvate [cytosol] | several | - | SCH57076.1 or SCH06469.1 | -
rxn05567_c0: Galactitol transport via PEP:Pyr PTS | Dulcose [extracellular space] + Phosphoenolpyruvate [cytosol] <-> Galactitol 1-phosphate [cytosol] + Pyruvate [cytosol] | several | - | SCH57076.1 or SCH06469.1 | -
rxn05485_c0: N-Acetyl-D-glucosamine transport via PEP:Pyr PTS | N-Acetyl-D-glucosamine [extracellular space] + Phosphoenolpyruvate [cytosol] <-> Pyruvate [cytosol] + N-Acetyl-D-glucosamine 6-phosphate [cytosol] | several | - | SCH57076.1 or SCH06469.1 | -
rxn05501_c0: arbutin transport via PEP:Pyr PTS | Ursin [extracellular space] + Phosphoenolpyruvate [cytosol] <-> Arbutin-6P [cytosol] + Pyruvate [cytosol] | several | - | (SCH57076.1 or SCH06469.1) and SCH84647.1 | -
rxn09242_c0: D-sorbitol transport via PEP:Pyr PTS (periplasm) | Sorbitol [extracellular space] + Phosphoenolpyruvate [cytosol] <-> Sorbitol 6-phosphate [cytosol] + Pyruvate [cytosol] | several | - | SCH57076.1 or SCH06469.1 | -
rxn05610_c0: D-mannose transport via PEP:Pyr PTS | D-Mannose [extracellular space] + Phosphoenolpyruvate [cytosol] <-> D-mannose-6-phosphate [cytosol] + Pyruvate [cytosol] | several | - | SCH05248.1 or SCH23273.1 or SCH57076.1 or SCH06469.1 | -
rxn05226_c0: D-glucose transport via PEP:Pyr PTS | D-Glucose [extracellular space] + Phosphoenolpyruvate [cytosol] <-> Pyruvate [cytosol] + D-glucose-6-phosphate [cytosol] | several | - | SCH06493.1 or SCH57076.1 or SCH06469.1 or SCH53454.1 or SCH53454.1 or SCH04767.1 | -
rxn02005_c0: trehalose transport via PEP:Pyr PTS | TRHL [extracellular space] + Phosphoenolpyruvate [cytosol] <-> Pyruvate [cytosol] + Trehalose 6-phosphate [cytosol] | several | - | SCH57076.1 or SCH06469.1 | -
rxn05221_c0: Na+/Proline-L symporter | L-Proline [extracellular space] + Na+ [extracellular space] <-> L-Proline [cytosol] + Na+ [cytosol] | several | - | SCH86330.1 | -
rxn05516_c0: Cadmium-translocating P-type ATPase | Cd2+ [cytosol] + H2O [cytosol] + ATP [cytosol] -> Cd2+ [extracellular space] + ADP [cytosol] + Phosphate [cytosol] + H+ [cytosol] | several | 3.6.3.3, 3.6.3.46, 3.A.3.-.- | SCH18050.1 or SCH17995.1 or SCH83303.1 or SCH26783.1 or SCH57288.1 | -
rxn08192_c0: Cob(1)alamin transport via ABC system (periplasm) | Cbl [extracellular space] + H2O [cytosol] + ATP [cytosol] -> Cbl [cytosol] + ADP [cytosol] + Phosphate [cytosol] + H+ [cytosol] | several | 3.6.3.33 | SCH28968.1 or SCH28999.1 | -
rxn05158_c0: ATP phosphohydrolase (glycerol-3-phosphate-importing) | Glycerol-3-phosphate [extracellular space] + H2O [cytosol] + ATP [cytosol] -> ADP [cytosol] + Phosphate [cytosol] + H+ [cytosol] + Glycerol-3-phosphate [cytosol] | several | 3.6.3.20, 7.6.2.j | SCH39585.1 | -
rxn05161_c0: nonpolar-amino-acid-transporting ATPase | L-Leucine [extracellular space] + H2O [cytosol] + ATP [cytosol] -> L-Leucine [cytosol] + ADP [cytosol] + Phosphate [cytosol] + H+ [cytosol] | several | 3.6.3.22 | SCH68720.1 or SCH68690.1 or SCH68795.1 or SCH68741.1 or SCH68772.1 | -
rxn05526_c0: chromate transport out via proton antiport | chromate [cytosol] + H+ [extracellular space] <-> chromate [extracellular space] + H+ [cytosol] | several | 2.A.51.-.- | SCH17479.1 or SCH17505.1 | -
rxn05539_c0: oligopeptide-transporting ATPase | Cys-Gly [extracellular space] + H2O [cytosol] + ATP [cytosol] -> Cys-Gly [cytosol] + ADP [cytosol] + Phosphate [cytosol] + H+ [cytosol] | several | 3.6.3.23, 3.A.1.5.- | SCH79835.1 | -
rxn05466_c0: Ammonia transport via diffusion | NH3 [extracellular space] <-> NH3 [cytosol] | several | - | SCH47126.1 | -
rxn05595_c0: potassium irreversible transport via proton symporter | K+ [extracellular space] + H+ [extracellular space] <-> K+ [cytosol] + H+ [cytosol] | several | 2.A.37.-.- | SCH53293.1 or SCH53267.1 or SCH43665.1 or SCH43641.1 | -
rxn05535_c0: oligopeptide-transporting ATPase | Gly-Met [extracellular space] + H2O [cytosol] + ATP [cytosol] -> Gly-Met [cytosol] + ADP [cytosol] + Phosphate [cytosol] + H+ [cytosol] | several | 3.6.3.23, 3.A.1.5.- | SCH79835.1 | -
rxn05145_c0: phosphate-transporting ATPase | Phosphate [extracellular space] + H2O [cytosol] + ATP [cytosol] -> ADP [cytosol] + 2 Phosphate [cytosol] + H+ [cytosol] | several | 3.6.3.27, 3.A.1.7.-, 7.3.2.1 | SCH56797.1 or SCH73959.1 or SCH88642.1 or SCH95333.1 or SCH68846.1 or SCH71232.1 or SCH56828.1 or SCH56846.1 or SCH39318.1 or SCH56870.1 | -
rxn05219_c0: nonpolar-amino-acid-transporting ATPase | L-Methionine [extracellular space] + H2O [cytosol] + ATP [cytosol] -> L-Methionine [cytosol] + ADP [cytosol] + Phosphate [cytosol] + H+ [cytosol] | several | 3.6.3.22 | SCH66435.1 or (SCH66468.1 and SCH66410.1) | -
rxn05533_c0: oligopeptide-transporting ATPase | ala-L-asp-L [extracellular space] + H2O [cytosol] + ATP [cytosol] -> ala-L-asp-L [cytosol] + ADP [cytosol] + Phosphate [cytosol] + H+ [cytosol] | several | 3.6.3.23, 3.A.1.5.- | SCH79835.1 | -
rxn05612_c0: melibiose transport in via symport | Melibiose [extracellular space] + H+ [extracellular space] <-> Melibiose [cytosol] + H+ [cytosol] | several | - | SCH31876.1 or SCH62495.1 | -
rxn12850_c0: Gly-Phe ABC transporters | Gly-Phe [extracellular space] + H2O [cytosol] + ATP [cytosol] -> ADP [cytosol] + Phosphate [cytosol] + H+ [cytosol] + Gly-Phe [cytosol] | several | 3.A.1.5.- | SCH79835.1 | -
rxn05175_c0: spermidine transport via ABC system | Spermidine [extracellular space] + H2O [cytosol] + ATP [cytosol] -> Spermidine [cytosol] + ADP [cytosol] + Phosphate [cytosol] + H+ [cytosol] | several | 3.6.3.31 | SCG91773.1 or SCG91821.1 or SCG91757.1 or SCG91796.1 | -
rxn05671_c0: D-xylose transport in via proton symport | Xylose [extracellular space] + H+ [extracellular space] <-> Xylose [cytosol] + H+ [cytosol] | several | - | SCH16700.1 | -
rxn05183_c0: D-methionine transport via ABC system | D-Methionine [extracellular space] + H2O [cytosol] + ATP [cytosol] -> D-Methionine [cytosol] + ADP [cytosol] + Phosphate [cytosol] + H+ [cytosol] | several | 7.4.2.j | SCH66468.1 and SCH66410.1 | -
rxn05496_c0: L-alanine transport in via proton symport | L-Alanine [extracellular space] + H+ [extracellular space] <-> L-Alanine [cytosol] + H+ [cytosol] | several | - | SCH79769.1 | -
rxn05215_c0: Alanine-Sodium symporter | L-Alanine [extracellular space] + Na+ [extracellular space] <-> L-Alanine [cytosol] + Na+ [cytosol] | several | - | SCH79769.1 | -
rxn12848_c0: Gly-Cys ABC transporters | Gly-Cys [extracellular space] + H2O [cytosol] + ATP [cytosol] -> ADP [cytosol] + Phosphate [cytosol] + H+ [cytosol] + Gly-Cys [cytosol] | several | 3.A.1.5.- | SCH79835.1 or SCH30540.1 or SCH86797.1 or SCH86768.1 or SCH30515.1 | -
rxn05163_c0: putrescine transport via ABC system | Putrescine [extracellular space] + H2O [cytosol] + ATP [cytosol] -> Putrescine [cytosol] + ADP [cytosol] + Phosphate [cytosol] + H+ [cytosol] | several | 3.6.3.31 | SCG91773.1 or SCG91821.1 or SCG91757.1 or SCG91796.1 | -
rxn05202_c0: Xanthine ion-coupled transport | XAN [extracellular space] + H+ [extracellular space] <-> XAN [cytosol] + H+ [cytosol] | several | 2.A.40.-.- | SCG97047.1 | -
rxn05547_c0: oligopeptide-transporting ATPase | Gly-Gln [extracellular space] + H2O [cytosol] + ATP [cytosol] -> ADP [cytosol] + Phosphate [cytosol] + H+ [cytosol] + Gly-Gln [cytosol] | several | 3.6.3.23, 3.A.1.5.- | SCH79835.1 | -
rxn05645_c0: riboflavin transport in via proton symport | Riboflavin [extracellular space] + H+ [extracellular space] <-> H+ [cytosol] + Riboflavin [cytosol] | several | - | SCH40402.1 | -
rxn05494_c0: D-alanine transport via proton symport | D-Alanine [extracellular space] + H+ [extracellular space] <-> H+ [cytosol] + D-Alanine [cytosol] | several | 2.A.3.1.- | SCH79769.1 | -
rxn08475_c0: iron (II) transport via diffusion (extracellular to periplasm) | Fe2+ [cytosol] <-> Fe2+ [extracellular space] | several | - | SCH52048.1 or SCH69039.1 | -
rxn05170_c0: Maltose-ABC transport | H2O [cytosol] + ATP [cytosol] + Maltose [extracellular space] -> ADP [cytosol] + Phosphate [cytosol] + H+ [cytosol] + Maltose [cytosol] | several | 3.6.3.18, 3.6.3.19, 3.A.1.1.- | SCH09596.1 or SCH10749.1 or SCH24364.1 or SCH62153.1 or SCH09571.1 or SCH10770.1 or SCH62119.1 | -
rxn12851_c0: Gly-Try ABC transporters | Gly-Tyr [extracellular space] + H2O [cytosol] + ATP [cytosol] -> ADP [cytosol] + Phosphate [cytosol] + H+ [cytosol] + Gly-Tyr [cytosol] | several | 3.A.1.5.- | SCH79835.1 | -
rxn05209_c0: Proton sodium antiport | H+ [cytosol] + Na+ [extracellular space] <-> H+ [extracellular space] + Na+ [cytosol] | several | - | SCH57434.1 or SCH10928.1 or SCH57434.1 or SCH10928.1 | -
rxn05166_c0: Cobalt-ABC transport | Co2+ [extracellular space] + H2O [cytosol] + ATP [cytosol] -> ADP [cytosol] + Phosphate [cytosol] + H+ [cytosol] + Co2+ [cytosol] | several | - | SCH29028.1 | -
rxn09001_c0: Nitrate reductase (Ubiquinol-8) (periplasm) | Nitrate [cytosol] + 2 H+ [cytosol] + Ubiquinol-8 [cytosol] -> Nitrite [cytosol] + H2O [cytosol] + 2 H+ [extracellular space] + Ubiquinone-8 [cytosol] | several | 1.7.99.4 | SCH23145.1 | -
rxn14427_c0: Nitrate reductase cytochrome-c type (2 protons translocated) | Cytochrome-C-red [cytosol] + 3 H+ [extracellular space] + Nitrate [cytosol] <-> Cytochrome-C-ox [cytosol] + H2O [cytosol] + Nitrite [cytosol] | several | - | SCH23145.1 | -
rxn05613_c0: L-methionine S-oxide transport via ABC system | L-Methionine S-oxide [extracellular space] + H2O [cytosol] + ATP [cytosol] -> L-Methionine S-oxide [cytosol] + ADP [cytosol] + Phosphate [cytosol] + H+ [cytosol] | several | - | SCH66468.1 and SCH66410.1 | -
rxn08715_c0: Mercury (Hg+2) ABC transporter (periplasm) | Hg2+ [cytosol] + H2O [cytosol] + ATP [cytosol] -> Hg2+ [extracellular space] + ADP [cytosol] + Phosphate [cytosol] + H+ [cytosol] | several | - | SCH18050.1 or SCH17995.1 or SCH83303.1 or SCH26783.1 or SCH57288.1 | -
rxn05544_c0: oligopeptide-transporting ATPase | Ala-Leu [extracellular space] + H2O [cytosol] + ATP [cytosol] -> ADP [cytosol] + Phosphate [cytosol] + H+ [cytosol] + Ala-Leu [cytosol] | several | 3.6.3.23, 3.A.1.5.- | SCH79835.1 | -
rxn05537_c0: oligopeptide-transporting ATPase | gly-asp-L [extracellular space] + H2O [cytosol] + ATP [cytosol] -> ADP [cytosol] + Phosphate [cytosol] + H+ [cytosol] + gly-asp-L [cytosol] | several | 3.6.3.23 | SCH79835.1 | -
rxn05313_c0: phosphate transport in/out via three Na+ symporter | Phosphate [extracellular space] + 3 Na+ [extracellular space] <-> Phosphate [cytosol] + 3 Na+ [cytosol] | several | 2.A.58.-.- | SCH13397.1 or SCH80778.1 | -
rxn05538_c0: Dipeptide transport via ABC system (gly-pro-L) | gly-pro-L [extracellular space] + H2O [cytosol] + ATP [cytosol] -> ADP [cytosol] + Phosphate [cytosol] + H+ [cytosol] + gly-pro-L [cytosol] | several | 3.A.1.5.- | SCH79835.1 | -
rxn12849_c0: Gly-Leu ABC transporters | Gly-Leu [extracellular space] + H2O [cytosol] + ATP [cytosol] -> ADP [cytosol] + Phosphate [cytosol] + H+ [cytosol] + Gly-Leu [cytosol] | several | 3.A.1.5.- | SCH79835.1 | -
rxn05179_c0: nonpolar-amino-acid-transporting ATPase | L-Isoleucine [extracellular space] + H2O [cytosol] + ATP [cytosol] -> ADP [cytosol] + Phosphate [cytosol] + H+ [cytosol] + L-Isoleucine [cytosol] | several | 3.6.3.22 | SCH68720.1 or SCH68690.1 or SCH68795.1 or SCH68741.1 or SCH68772.1 | -
rxn05223_c0: Biotin ABC transporter | BIOT [extracellular space] + H2O [cytosol] + ATP [cytosol] -> ADP [cytosol] + Phosphate [cytosol] + H+ [cytosol] + BIOT [cytosol] | several | - | SCH28711.1 | -
rxn05187_c0: Vitamin ABC transport | Vitamin B12 [extracellular space] + H2O [cytosol] + ATP [cytosol] -> Vitamin B12 [cytosol] + ADP [cytosol] + Phosphate [cytosol] + H+ [cytosol] | several | - | SCH28968.1 or SCH28999.1 | -
rxn05534_c0: Dipeptide transport via ABC system (gly-glu) | gly-glu-L [extracellular space] + H2O [cytosol] + ATP [cytosol] -> ADP [cytosol] + Phosphate [cytosol] + H+ [cytosol] + gly-glu-L [cytosol] | several | - | SCH79835.1 | -
rxn05540_c0: oligopeptide-transporting ATPase | Ala-Gln [extracellular space] + H2O [cytosol] + ATP [cytosol] -> ADP [cytosol] + Phosphate [cytosol] + H+ [cytosol] + Ala-Gln [cytosol] | several | 3.6.3.23, 3.A.1.5.- | SCH79835.1 | -
rxn05197_c0: Uracil permease | Uracil [extracellular space] + H+ [extracellular space] <-> H+ [cytosol] + Uracil [cytosol] | several | 2.A.40.-.- | SCG91640.1 or SCG97047.1 | -
rxn05536_c0: Dipeptide transport via ABC system (met-ala) | met-L-ala-L [extracellular space] + H2O [cytosol] + ATP [cytosol] -> ADP [cytosol] + Phosphate [cytosol] + H+ [cytosol] + met-L-ala-L [cytosol] | several | 3.A.1.5.- | SCH79835.1 | -
rxn05168_c0: nonpolar-amino-acid-transporting ATPase | L-Valine [extracellular space] + H2O [cytosol] + ATP [cytosol] -> ADP [cytosol] + Phosphate [cytosol] + H+ [cytosol] + L-Valine [cytosol] | several | 3.6.3.22 | SCH68720.1 or SCH68690.1 or SCH68795.1 or SCH68741.1 or SCH68772.1 | -
rxn05546_c0: Dipeptide transport via ABC system (gly-asn) | gly-asn-L [extracellular space] + H2O [cytosol] + ATP [cytosol] -> gly-asn-L [cytosol] + ADP [cytosol] + Phosphate [cytosol] + H+ [cytosol] | several | 3.A.1.5.- | SCH79835.1 | -
rxn05206_c0: Potassium uptake | K+ [extracellular space] <-> K+ [cytosol] | several | 1.A.1.-.- | SCH40368.1 | -
rxn05543_c0: oligopeptide-transporting ATPase | Ala-His [extracellular space] + H2O [cytosol] + ATP [cytosol] -> ADP [cytosol] + Phosphate [cytosol] + H+ [cytosol] + Ala-His [cytosol] | several | 3.6.3.23, 3.A.1.5.- | SCH79835.1 | -
rxn18575_c0: ATP phosphohydrolase (disaccharide-importing) | H2O [cytosol] + ATP [cytosol] + Sucrose [extracellular space] -> ADP [cytosol] + Phosphate [cytosol] + H+ [cytosol] + Sucrose [cytosol] | several | 3.6.3.18 | SCH86100.1 or SCH86051.1 or SCH86074.1 | -
rxn08070_c0: Adenosylcobalamin transport via ABC system (periplasm) | Calomide [extracellular space] + H2O [cytosol] + ATP [cytosol] -> ADP [cytosol] + Phosphate [cytosol] + H+ [cytosol] + Calomide [cytosol] | several | 3.6.3.33 | SCH28968.1 or SCH28999.1 | -
rxn05319_c0: H2Ot5 | H2O [cytosol] -> H2O [extracellular space] | several | - | - | -
rxn08924_c0: Mg2+-importing ATPase | Mg [extracellular space] + H2O [cytosol] + ATP [cytosol] -> Mg [cytosol] + ADP [cytosol] + Phosphate [cytosol] + H+ [cytosol] | several | 3.6.3.2, 7.2.2.m | - | -
rxn05195_c0: ATP phosphohydrolase (ferric-ion-transporting) | fe3 [extracellular space] + H2O [cytosol] + ATP [cytosol] -> fe3 [cytosol] + ADP [cytosol] + Phosphate [cytosol] + H+ [cytosol] | several | 3.6.3.30, 7.2.2.e | - | -
rxn05467_c0: CO2 transporter via diffusion | CO2 [extracellular space] <-> CO2 [cytosol] | several | - | - | -
rxn05318_c0: ADNt2r | H+ [extracellular space] + Adenosine [extracellular space] -> H+ [cytosol] + Adenosine [cytosol] | several | - | - | -
rxn10832_c0: CoA transporter | CoA [extracellular space] -> CoA [cytosol] | several | - | - | -
rxn05514_c0: calcium transport in/out via proton antiporter | Ca2+ [extracellular space] + H+ [cytosol] -> Ca2+ [cytosol] + H+ [extracellular space] | several | 2.A.19.-.- | - | -
rxn08680_c0: GTP transport via diffusion (extracellular to periplasm) | GTP [extracellular space] -> GTP [cytosol] | several | - | - | -
rxn09689_c0: Transport of 7,8-diaminononanoate, extracellular | 7-8-Diaminononanoate [cytosol] + H+ [cytosol] -> H+ [extracellular space] + 7-8-Diaminononanoate [extracellular space] | several | - | - | -
rxn09686_c0: dTTP reversible uniport | TTP [extracellular space] -> TTP [cytosol] | several | - | - | -
rxn05148_c0: Heme transport via ABC system | H2O [cytosol] + ATP [cytosol] + Heme [extracellular space] -> ADP [cytosol] + Phosphate [cytosol] + Heme [cytosol] + H+ [cytosol] | several | - | - | -
rxn09657_c0: Thiamine transporter | H+ [extracellular space] + Thiamin [extracellular space] -> H+ [cytosol] + Thiamin [cytosol] | several | - | - | -
rxn08854_c0: L-lysine transport in via proton symport (periplasm) | L-Lysine [extracellular space] + H+ [extracellular space] -> L-Lysine [cytosol] + H+ [cytosol] | several | - | - | -
rxn05315_c0: ZN2t4 | Zn2+ [extracellular space] + H+ [cytosol] + K+ [cytosol] -> Zn2+ [cytosol] + H+ [extracellular space] + K+ [extracellular space] | several | - | - | -
rxn05663_c0: L-tryptophan transport in via proton symport | L-Tryptophan [extracellular space] + H+ [extracellular space] -> L-Tryptophan [cytosol] + H+ [cytosol] | several | 2.A.3.1.- | - | -
rxn13360_c0: NADP transporter | NADP [extracellular space] -> NADP [cytosol] | several | - | - | -
rxn05618_c0: manganese transport in via proton symport | Mn2+ [extracellular space] + H+ [extracellular space] -> Mn2+ [cytosol] + H+ [cytosol] | several | 2.A.55.-.- | - | -
rxn09701_c0: Transport of 8-amino-7-oxononanoate, extracellular | H+ [extracellular space] + 8-Amino-7-oxononanoate [extracellular space] -> H+ [cytosol] + 8-Amino-7-oxononanoate [cytosol] | several | - | - | -
rxn12647_c0: Dinucleoside transport (dATP) | dATP [extracellular space] -> dATP [cytosol] | several | - | - | -
rxn05255_c0: folate transport via proton simport | H+ [extracellular space] + Folate [extracellular space] -> H+ [cytosol] + Folate [cytosol] | several | - | - | -
rxn07917_c0: 1,2 diacylglycerol transport via flipping (periplasm to cytoplasm, n-C18:0) | 1,2-Diacyl-sn-glycerol dioctadecanoyl [extracellular space] -> 1,2-Diacyl-sn-glycerol dioctadecanoyl [cytosol] | several | - | - | -
rxn08676_c0: Reduced glutathione via ABC system (periplasm) | H2O [cytosol] + ATP [cytosol] + GSH [extracellular space] -> ADP [cytosol] + Phosphate [cytosol] + GSH [cytosol] + H+ [cytosol] | several | 7.4.2.i | - | -
rxn08233_c0: Chloride/proton antiport | H+ [cytosol] + 2 Cl- [extracellular space] -> H+ [extracellular space] + 2 Cl- [cytosol] | several | - | - | -
rxn08921_c0: magnesium (Mg+2) transport in/out via proton antiport (periplasm) | 2 H+ [cytosol] + Mg [extracellular space] -> 2 H+ [extracellular space] + Mg [cytosol] | several | - | - | -
rxn29260_c0: TRANS-RXNBWI-115525 | H+ [cytosol] + fe3 [extracellular space] -> H+ [extracellular space] + fe3 [cytosol] | several | - | - | -
rxn10481_c0: Copper transport via ABC system | Cu2+ [extracellular space] + H2O [cytosol] + ATP [cytosol] -> Cu2+ [cytosol] + ADP [cytosol] + Phosphate [cytosol] + H+ [cytosol] | several | - | SCH18050.1 or SCH17995.1 or SCH83303.1 or SCH26783.1 or SCH57288.1 | -
rxn05528_c0: Copper-transporting ATPase | H2O [cytosol] + ATP [cytosol] + Cu2+ [cytosol] -> ADP [cytosol] + Phosphate [cytosol] + Cu2+ [extracellular space] + H+ [cytosol] | several | 3.6.3.-, 3.6.3.4, 3.A.3.-.- | SCH18050.1 or SCH17995.1 or SCH83303.1 or SCH26783.1 or SCH57288.1 | -
rxn14424_c0: cytochrome-aa oxidase (2 protons translocated) | cytochrome-aa-red [cytosol] + 0.5 O2 [cytosol] + 4 H+ [cytosol] -> cytochrome-aa-ox [cytosol] + H2O [cytosol] + 2 H+ [extracellular space] | several | - | - | -
rxn14423_c0: cytochrome-aa reductase (menaquinol: 2 protons) | Menaquinol 8 [cytosol] + cytochrome-aa-ox [cytosol] -> 2 H+ [extracellular space] + Menaquinone 8 [cytosol] + cytochrome-aa-red [cytosol] | several | - | - | -